D-Alanine metabolism in Porphyromonas gingivalis (strain TDC60)
Subsystem of Path2Models BMID000000140680, a genome-scale metabolic model of Porphyromonas gingivalis (strain TDC60). It holds 2 reactions and 4 genes.
The model assigns no subsystems; reactions are grouped by the KEGG pathway of their KEGG reaction, so a group may be only a fragment of its pathway. Arrows are two-way because the pipeline did not curate directions.

1. D-alanine:D-alanine ligase (ADP-forming) (MNXR614_i), EC 6.3.2.4
   H(+) + D-alanyl-D-alanine + ADP + phosphate <=> 2 D-alanine zwitterion + ATP  (intracellular)
   Genes: PGTDC60_1850 or MetaCyc_GJTB_1898_MONOMER

2. alanine racemase (MNXR626_i), EC 5.1.1.1
   D-alanine zwitterion <=> L-alanine zwitterion  (intracellular)
   Genes: PGTDC60_1111 or MetaCyc_GJTB_1137_MONOMER

Genes: PGTDC60_1850, MetaCyc_GJTB_1898_MONOMER, PGTDC60_1111, MetaCyc_GJTB_1137_MONOMER